One subsystem of Lactobacillus aviarius strain UMNLAv1 (Tjmoutinho/Lactobacillus), a genome-scale metabolic model of Ligilactobacillus aviarius: 3 reactions and 2 genes.
The model file names no subsystems; reactions are grouped by the subsystem or pathway that their identifiers have in BiGG, VMH, KEGG or MetaCyc, so a group may be only a fragment of its pathway.

1. Thiamin hydrolase, EC 3.5.99.2
   H2O + Thiamin => H+ + Toxopyrimidine + 4-Methyl-5--2-hydroxyethyl-thiazole  (cytosol)
   Genes: 1606__SBML_DOT5SBML_DOT__peg_._621

2. ATP:thiamin-phosphate phosphotransferase, EC 2.7.4.16
   ATP + H+ + Thiamine phosphate <=> ADP + TPP  (cytosol)
   Genes: 1606__SBML_DOT5SBML_DOT__peg_._434

3. ATP:thiamine diphosphotransferase, EC 2.7.6.2
   ATP + Thiamin => AMP + TPP + H+  (cytosol)

Subsystem: Thiamine metabolism